KBase model GCF_000236685.1: Transport, Inner Membrane
Organism: Sphaerochaeta pleomorpha str. Grapes
41 reactions and 105 genes.
The model file names no subsystems; reactions are grouped by the subsystem or pathway that their identifiers have in BiGG, VMH, KEGG or MetaCyc, so a group may be only a fragment of its pathway.

1. D-galactose transport via ABC system (rxn05162_c0)
   H2O [cytosol] + ATP [cytosol] + Galactose [extracellular space] -> ADP [cytosol] + Phosphate [cytosol] + H+ [cytosol] + Galactose [cytosol]
   Genes: SPIGRAPES_RS09215 and SPIGRAPES_RS09210 and SPIGRAPES_RS09205 and SPIGRAPES_RS12940

2. Cob(1)alamin transport via ABC system (rxn10147_c0), EC 3.6.3.33
   H2O [cytosol] + ATP [cytosol] + Cbl [extracellular space] -> ADP [cytosol] + Phosphate [cytosol] + H+ [cytosol] + Cbl [cytosol]
   Genes: SPIGRAPES_RS01505 and SPIGRAPES_RS01500

3. D-glucosamine transport via PEP:Pyr PTS (rxn05569_c0)
   Phosphoenolpyruvate [cytosol] + GLUM [extracellular space] <-> Pyruvate [cytosol] + D-Glucosamine phosphate [cytosol]
   Genes: SPIGRAPES_RS10785

4. D-fructose transport via PEP:Pyr PTS (rxn05560_c0)
   Phosphoenolpyruvate [cytosol] + D-Fructose [extracellular space] <-> Pyruvate [cytosol] + D-fructose-1-phosphate [cytosol]
   Genes: SPIGRAPES_RS04895 and SPIGRAPES_RS10785

5. mannitol transport via PEP:Pyr PTS (rxn05617_c0)
   Phosphoenolpyruvate [cytosol] + D-Mannitol [extracellular space] <-> Pyruvate [cytosol] + D-mannitol-1-phosphate [cytosol]
   Genes: SPIGRAPES_RS10785

6. maltose transport via PEP:Pyr PTS (rxn05607_c0)
   Phosphoenolpyruvate [cytosol] + Maltose [extracellular space] <-> Pyruvate [cytosol] + maltose-6-phosphate [cytosol]
   Genes: SPIGRAPES_RS10785

7. sucrose transport via PEP:Pyr PTS (rxn05655_c0)
   Phosphoenolpyruvate [cytosol] + Sucrose [extracellular space] <-> Pyruvate [cytosol] + 6-Phosphosucrose [cytosol]
   Genes: SPIGRAPES_RS10785

8. Galactitol transport via PEP:Pyr PTS (rxn05567_c0)
   Phosphoenolpyruvate [cytosol] + Dulcose [extracellular space] <-> Pyruvate [cytosol] + Galactitol 1-phosphate [cytosol]
   Genes: SPIGRAPES_RS10785

9. N-Acetyl-D-glucosamine transport via PEP:Pyr PTS (rxn05485_c0)
   Phosphoenolpyruvate [cytosol] + N-Acetyl-D-glucosamine [extracellular space] <-> Pyruvate [cytosol] + N-Acetyl-D-glucosamine 6-phosphate [cytosol]
   Genes: SPIGRAPES_RS10785

10. arbutin transport via PEP:Pyr PTS (rxn05501_c0)
   Phosphoenolpyruvate [cytosol] + Ursin [extracellular space] <-> Pyruvate [cytosol] + Arbutin-6P [cytosol]
   Genes: SPIGRAPES_RS10785

11. D-sorbitol transport via PEP:Pyr PTS (rxn10184_c0)
   Phosphoenolpyruvate [cytosol] + Sorbitol [extracellular space] <-> Pyruvate [cytosol] + Sorbitol 6-phosphate [cytosol]
   Genes: SPIGRAPES_RS10785

12. D-mannose transport via PEP:Pyr PTS (rxn05610_c0)
   Phosphoenolpyruvate [cytosol] + D-Mannose [extracellular space] <-> Pyruvate [cytosol] + D-mannose-6-phosphate [cytosol]
   Genes: SPIGRAPES_RS10785

13. D-glucose transport via PEP:Pyr PTS (rxn05226_c0)
   D-Glucose [extracellular space] + Phosphoenolpyruvate [cytosol] <-> Pyruvate [cytosol] + D-glucose-6-phosphate [cytosol]
   Genes: SPIGRAPES_RS10785

14. trehalose transport via PEP:Pyr PTS (rxn02005_c0)
   Phosphoenolpyruvate [cytosol] + TRHL [extracellular space] <-> Pyruvate [cytosol] + Trehalose 6-phosphate [cytosol]
   Genes: SPIGRAPES_RS10785

15. ATP phosphohydrolase (glycerol-3-phosphate-importing) (rxn05158_c0), EC 3.6.3.20, 7.6.2.j
   H2O [cytosol] + ATP [cytosol] + Glycerol-3-phosphate [extracellular space] -> ADP [cytosol] + Phosphate [cytosol] + H+ [cytosol] + Glycerol-3-phosphate [cytosol]
   Genes: (SPIGRAPES_RS15625 and SPIGRAPES_RS07490 and SPIGRAPES_RS08050 and SPIGRAPES_RS06385 and SPIGRAPES_RS04755 and SPIGRAPES_RS07345 and SPIGRAPES_RS00305) or SPIGRAPES_RS15620 or SPIGRAPES_RS08055

16. Na+/glutamate symport (rxn05298_c0)
   L-Glutamate [extracellular space] + Na+ [extracellular space] <-> L-Glutamate [cytosol] + Na+ [cytosol]
   Genes: SPIGRAPES_RS05565

17. nonpolar-amino-acid-transporting ATPase (rxn05161_c0), EC 3.6.3.22
   H2O [cytosol] + ATP [cytosol] + L-Leucine [extracellular space] -> ADP [cytosol] + Phosphate [cytosol] + H+ [cytosol] + L-Leucine [cytosol]
   Genes: (SPIGRAPES_RS08640 and SPIGRAPES_RS06800 and SPIGRAPES_RS13580 and SPIGRAPES_RS08595) or (SPIGRAPES_RS08615 and SPIGRAPES_RS13560 and SPIGRAPES_RS06820) or (SPIGRAPES_RS13570 and SPIGRAPES_RS06810 and SPIGRAPES_RS08650 and SPIGRAPES_RS08605) or (SPIGRAPES_RS13575 and SPIGRAPES_RS06805 and SPIGRAPES_RS08645 and SPIGRAPES_RS08600) or (SPIGRAPES_RS08655 and SPIGRAPES_RS06815 and SPIGRAPES_RS08610 and SPIGRAPES_RS13565)

18. arginine/ornithine antiporter (rxn10131_c0)
   L-Arginine [extracellular space] + Ornithine [cytosol] <-> L-Arginine [cytosol] + Ornithine [extracellular space]
   Genes: SPIGRAPES_RS08495

19. nonpolar-amino-acid-transporting ATPase (rxn05219_c0), EC 3.6.3.22
   H2O [cytosol] + ATP [cytosol] + L-Methionine [extracellular space] -> ADP [cytosol] + Phosphate [cytosol] + L-Methionine [cytosol] + H+ [cytosol]
   Genes: SPIGRAPES_RS10510 and SPIGRAPES_RS10505

20. ethanesulfonate transport via ABC system (rxn05552_c0)
   H2O [cytosol] + ATP [cytosol] + ethanesulfonate [extracellular space] -> ADP [cytosol] + Phosphate [cytosol] + H+ [cytosol] + ethanesulfonate [cytosol]
   Genes: SPIGRAPES_RS04035 and SPIGRAPES_RS14960

21. ATP phosphohydrolase (taurine-importing) (rxn05172_c0), EC 3.6.3.36, 3.A.1.17.-
   H2O [cytosol] + ATP [cytosol] + Taurine [extracellular space] -> ADP [cytosol] + Phosphate [cytosol] + H+ [cytosol] + Taurine [cytosol]
   Genes: SPIGRAPES_RS04035 and SPIGRAPES_RS14960

22. spermidine transport via ABC system (rxn05175_c0), EC 3.6.3.31
   H2O [cytosol] + ATP [cytosol] + Spermidine [extracellular space] -> ADP [cytosol] + Phosphate [cytosol] + H+ [cytosol] + Spermidine [cytosol]
   Genes: SPIGRAPES_RS15645 and SPIGRAPES_RS00005 and SPIGRAPES_RS00690 and SPIGRAPES_RS00010 and SPIGRAPES_RS12015 and SPIGRAPES_RS15655 and SPIGRAPES_RS00020 and SPIGRAPES_RS11990 and SPIGRAPES_RS04350 and SPIGRAPES_RS04355 and SPIGRAPES_RS04340 and SPIGRAPES_RS15650 and SPIGRAPES_RS06730 and SPIGRAPES_RS07230 and SPIGRAPES_RS04345 and SPIGRAPES_RS00015 and SPIGRAPES_RS15640 and SPIGRAPES_RS15180 and SPIGRAPES_RS02390

23. D-methionine transport via ABC system (rxn05183_c0), EC 7.4.2.j
   H2O [cytosol] + ATP [cytosol] + D-Methionine [extracellular space] -> ADP [cytosol] + Phosphate [cytosol] + H+ [cytosol] + D-Methionine [cytosol]
   Genes: SPIGRAPES_RS10510 and SPIGRAPES_RS10505

24. putrescine transport via ABC system (rxn05163_c0), EC 3.6.3.31
   H2O [cytosol] + ATP [cytosol] + Putrescine [extracellular space] -> ADP [cytosol] + Phosphate [cytosol] + H+ [cytosol] + Putrescine [cytosol]
   Genes: SPIGRAPES_RS15645 and SPIGRAPES_RS00690 and SPIGRAPES_RS00005 and SPIGRAPES_RS00010 and SPIGRAPES_RS12015 and SPIGRAPES_RS15655 and SPIGRAPES_RS00020 and SPIGRAPES_RS11990 and SPIGRAPES_RS04350 and SPIGRAPES_RS04355 and SPIGRAPES_RS04340 and SPIGRAPES_RS15650 and SPIGRAPES_RS07230 and SPIGRAPES_RS06730 and SPIGRAPES_RS04345 and SPIGRAPES_RS00015 and SPIGRAPES_RS15640 and SPIGRAPES_RS15180 and SPIGRAPES_RS02390

25. L-arabinose transport via ABC system (rxn05173_c0)
   H2O [cytosol] + ATP [cytosol] + L-Arabinose [extracellular space] -> ADP [cytosol] + Phosphate [cytosol] + H+ [cytosol] + L-Arabinose [cytosol]
   Genes: (SPIGRAPES_RS07695 and SPIGRAPES_RS02800) or SPIGRAPES_RS05785 or (SPIGRAPES_RS14850 and SPIGRAPES_RS15225) or (SPIGRAPES_RS14845 and SPIGRAPES_RS15230) or SPIGRAPES_RS14840

26. ATP phosphohydrolase (disaccharide-importing) (rxn05608_c0), EC 3.6.3.18
   H2O [cytosol] + ATP [cytosol] + Amylotriose [extracellular space] -> ADP [cytosol] + Phosphate [cytosol] + H+ [cytosol] + Amylotriose [cytosol]
   Genes: SPIGRAPES_RS07700 and SPIGRAPES_RS08385 and SPIGRAPES_RS07130

27. ATP phosphohydrolase (polar-amino-acid-importing) (rxn05152_c0), EC 3.6.3.21
   H2O [cytosol] + ATP [cytosol] + L-Aspartate [extracellular space] -> ADP [cytosol] + Phosphate [cytosol] + L-Aspartate [cytosol] + H+ [cytosol]
   Genes: SPIGRAPES_RS09310 and SPIGRAPES_RS09315

28. Maltose-ABC transport (rxn05170_c0), EC 3.6.3.18, 3.6.3.19, 3.A.1.1.-
   H2O [cytosol] + ATP [cytosol] + Maltose [extracellular space] -> ADP [cytosol] + Phosphate [cytosol] + H+ [cytosol] + Maltose [cytosol]
   Genes: (SPIGRAPES_RS07695 and SPIGRAPES_RS02800) or SPIGRAPES_RS05785 or (SPIGRAPES_RS07700 and SPIGRAPES_RS08385 and SPIGRAPES_RS07130)

29. ATP phosphohydrolase (polar-amino-acid-importing) (rxn05146_c0), EC 3.6.3.21
   H2O [cytosol] + ATP [cytosol] + L-Glutamate [extracellular space] -> ADP [cytosol] + Phosphate [cytosol] + L-Glutamate [cytosol] + H+ [cytosol]
   Genes: SPIGRAPES_RS09310 and SPIGRAPES_RS09315

30. Isethionate transport via ABC system (rxn05594_c0)
   H2O [cytosol] + ATP [cytosol] + Isethionate [extracellular space] -> ADP [cytosol] + Phosphate [cytosol] + H+ [cytosol] + Isethionate [cytosol]
   Genes: SPIGRAPES_RS04035 and SPIGRAPES_RS14960

31. butanesulfonate transport via ABC system (rxn05512_c0)
   H2O [cytosol] + ATP [cytosol] + butanesulfonate [extracellular space] -> ADP [cytosol] + Phosphate [cytosol] + H+ [cytosol] + butanesulfonate [cytosol]
   Genes: SPIGRAPES_RS04035 and SPIGRAPES_RS14960

32. monosaccharide-transporting ATPase (rxn05160_c0), EC 3.6.3.17
   H2O [cytosol] + ATP [cytosol] + D-Ribose [extracellular space] -> ADP [cytosol] + Phosphate [cytosol] + H+ [cytosol] + D-Ribose [cytosol]
   Genes: SPIGRAPES_RS08690 and SPIGRAPES_RS08695 and SPIGRAPES_RS15235 and SPIGRAPES_RS00905 and SPIGRAPES_RS04600 and SPIGRAPES_RS12875 and SPIGRAPES_RS07585 and SPIGRAPES_RS15925 and SPIGRAPES_RS10830 and SPIGRAPES_RS00910 and SPIGRAPES_RS12115 and SPIGRAPES_RS07580 and SPIGRAPES_RS11695 and SPIGRAPES_RS15920 and SPIGRAPES_RS13150 and SPIGRAPES_RS03560 and SPIGRAPES_RS06950 and SPIGRAPES_RS04595 and SPIGRAPES_RS14650 and SPIGRAPES_RS00900 and SPIGRAPES_RS01890 and SPIGRAPES_RS05015 and SPIGRAPES_RS05010 and SPIGRAPES_RS01900 and SPIGRAPES_RS15080 and SPIGRAPES_RS12120 and SPIGRAPES_RS01895

33. sulfoacetate transport via ABC system (rxn05656_c0)
   H2O [cytosol] + ATP [cytosol] + Sulfoacetate [extracellular space] -> ADP [cytosol] + Phosphate [cytosol] + H+ [cytosol] + Sulfoacetate [cytosol]
   Genes: SPIGRAPES_RS04035 and SPIGRAPES_RS14960

34. maltohexaose transport via ABC system (rxn10174_c0)
   H2O [cytosol] + ATP [cytosol] + Maltohexaose [extracellular space] -> ADP [cytosol] + Phosphate [cytosol] + H+ [cytosol] + Maltohexaose [cytosol]
   Genes: SPIGRAPES_RS07700 or (SPIGRAPES_RS07130 and SPIGRAPES_RS08385)

35. nonpolar-amino-acid-transporting ATPase (rxn05179_c0), EC 3.6.3.22
   H2O [cytosol] + ATP [cytosol] + L-Isoleucine [extracellular space] -> ADP [cytosol] + Phosphate [cytosol] + H+ [cytosol] + L-Isoleucine [cytosol]
   Genes: (SPIGRAPES_RS08640 and SPIGRAPES_RS13580 and SPIGRAPES_RS06800 and SPIGRAPES_RS08595) or (SPIGRAPES_RS08615 and SPIGRAPES_RS13560 and SPIGRAPES_RS06820) or (SPIGRAPES_RS08605 and SPIGRAPES_RS13570 and SPIGRAPES_RS06810 and SPIGRAPES_RS08650) or (SPIGRAPES_RS13575 and SPIGRAPES_RS06805 and SPIGRAPES_RS08645 and SPIGRAPES_RS08600) or (SPIGRAPES_RS08655 and SPIGRAPES_RS06815 and SPIGRAPES_RS08610 and SPIGRAPES_RS13565)

36. methanesulfonate transport via ABC system (rxn05621_c0)
   H2O [cytosol] + ATP [cytosol] + methanesulfonate [extracellular space] -> ADP [cytosol] + Phosphate [cytosol] + H+ [cytosol] + methanesulfonate [cytosol]
   Genes: SPIGRAPES_RS04035 and SPIGRAPES_RS14960

37. ATP phosphohydrolase (polar-amino-acid-importing) (rxn05155_c0), EC 3.6.3.21, 7.4.2.1
   H2O [cytosol] + ATP [cytosol] + L-Glutamine [extracellular space] -> ADP [cytosol] + Phosphate [cytosol] + L-Glutamine [cytosol] + H+ [cytosol]
   Genes: SPIGRAPES_RS05230 and SPIGRAPES_RS03530

38. nonpolar-amino-acid-transporting ATPase (rxn05168_c0), EC 3.6.3.22
   H2O [cytosol] + ATP [cytosol] + L-Valine [extracellular space] -> ADP [cytosol] + Phosphate [cytosol] + H+ [cytosol] + L-Valine [cytosol]
   Genes: (SPIGRAPES_RS08640 and SPIGRAPES_RS06800 and SPIGRAPES_RS13580 and SPIGRAPES_RS08595) or (SPIGRAPES_RS08615 and SPIGRAPES_RS13560 and SPIGRAPES_RS06820) or (SPIGRAPES_RS08605 and SPIGRAPES_RS13570 and SPIGRAPES_RS06810 and SPIGRAPES_RS08650) or (SPIGRAPES_RS13575 and SPIGRAPES_RS06805 and SPIGRAPES_RS08645 and SPIGRAPES_RS08600) or (SPIGRAPES_RS08655 and SPIGRAPES_RS06815 and SPIGRAPES_RS08610 and SPIGRAPES_RS13565)

39. thiamine transport via ABC system (rxn05177_c0), EC 7.6.2.p
   H2O [cytosol] + ATP [cytosol] + Thiamin [extracellular space] -> ADP [cytosol] + Phosphate [cytosol] + H+ [cytosol] + Thiamin [cytosol]
   Genes: SPIGRAPES_RS06705 and SPIGRAPES_RS15190

40. D-Glucose-ABC transport (rxn05147_c0), EC 7.5.2.-
   H2O [cytosol] + ATP [cytosol] + D-Glucose [extracellular space] -> ADP [cytosol] + Phosphate [cytosol] + D-Glucose [cytosol] + H+ [cytosol]
   Genes: (SPIGRAPES_RS07695 and SPIGRAPES_RS02800) or SPIGRAPES_RS05785

41. manganese transport in via proton symport (rxn05618_c0), EC 2.A.55.-.-
   Mn2+ [extracellular space] + H+ [extracellular space] -> Mn2+ [cytosol] + H+ [cytosol]

Genes: SPIGRAPES_RS09215, SPIGRAPES_RS09210, SPIGRAPES_RS09205, SPIGRAPES_RS12940, SPIGRAPES_RS01505, SPIGRAPES_RS01500, SPIGRAPES_RS10785, SPIGRAPES_RS04895, SPIGRAPES_RS15625, SPIGRAPES_RS07490, SPIGRAPES_RS08050, SPIGRAPES_RS06385, SPIGRAPES_RS04755, SPIGRAPES_RS07345, SPIGRAPES_RS00305, SPIGRAPES_RS15620, SPIGRAPES_RS08055, SPIGRAPES_RS05565, SPIGRAPES_RS08640, SPIGRAPES_RS06800, SPIGRAPES_RS13580, SPIGRAPES_RS08595, SPIGRAPES_RS08615, SPIGRAPES_RS13560, SPIGRAPES_RS06820, SPIGRAPES_RS13570, SPIGRAPES_RS06810, SPIGRAPES_RS08650, SPIGRAPES_RS08605, SPIGRAPES_RS13575, SPIGRAPES_RS06805, SPIGRAPES_RS08645, SPIGRAPES_RS08600, SPIGRAPES_RS08655, SPIGRAPES_RS06815, SPIGRAPES_RS08610, SPIGRAPES_RS13565, SPIGRAPES_RS08495, SPIGRAPES_RS10510, SPIGRAPES_RS10505, SPIGRAPES_RS04035, SPIGRAPES_RS14960, SPIGRAPES_RS15645, SPIGRAPES_RS00005, SPIGRAPES_RS00690, SPIGRAPES_RS00010, SPIGRAPES_RS12015, SPIGRAPES_RS15655, SPIGRAPES_RS00020, SPIGRAPES_RS11990, SPIGRAPES_RS04350, SPIGRAPES_RS04355, SPIGRAPES_RS04340, SPIGRAPES_RS15650, SPIGRAPES_RS06730, SPIGRAPES_RS07230, SPIGRAPES_RS04345, SPIGRAPES_RS00015, SPIGRAPES_RS15640, SPIGRAPES_RS15180, SPIGRAPES_RS02390, SPIGRAPES_RS07695, SPIGRAPES_RS02800, SPIGRAPES_RS05785, SPIGRAPES_RS14850, SPIGRAPES_RS15225, SPIGRAPES_RS14845, SPIGRAPES_RS15230, SPIGRAPES_RS14840, SPIGRAPES_RS07700, SPIGRAPES_RS08385, SPIGRAPES_RS07130, SPIGRAPES_RS09310, SPIGRAPES_RS09315, SPIGRAPES_RS08690, SPIGRAPES_RS08695, SPIGRAPES_RS15235, SPIGRAPES_RS00905, SPIGRAPES_RS04600, SPIGRAPES_RS12875, SPIGRAPES_RS07585, SPIGRAPES_RS15925, SPIGRAPES_RS10830, SPIGRAPES_RS00910, SPIGRAPES_RS12115, SPIGRAPES_RS07580, SPIGRAPES_RS11695, SPIGRAPES_RS15920, SPIGRAPES_RS13150, SPIGRAPES_RS03560, SPIGRAPES_RS06950, SPIGRAPES_RS04595, SPIGRAPES_RS14650, SPIGRAPES_RS00900, SPIGRAPES_RS01890, SPIGRAPES_RS05015, SPIGRAPES_RS05010, SPIGRAPES_RS01900, SPIGRAPES_RS15080, SPIGRAPES_RS12120, SPIGRAPES_RS01895, SPIGRAPES_RS05230, SPIGRAPES_RS03530, SPIGRAPES_RS06705, SPIGRAPES_RS15190